One subsystem of AGORA2 Staphylococcus epidermidis NIHLM015, a genome-scale metabolic model of Staphylococcus epidermidis NIHLM015, version 2.01: 13 reactions and 18 genes.

reaction | equation | compartment | EC | gene rule | PMID
Phosphoacetylglucosamine Mutase | N-acetyl-D-glucosamine 6-phosphate(2-) ⇌ N-Acetyl-D-glucosamine 1-phosphate | cytosol | 5.4.2.3 | WP_002496991.1 or HMPREF9978_RS04455 | -
UDP-N-Acetylglucosamine Diphosphorylase | N-Acetyl-D-glucosamine 1-phosphate + H+ + UTP → Diphosphate + UDP-N-acetyl-alpha-D-glucosamine(2-) | cytosol | 2.7.7.23 | 979216.3.1454_5_4.peg | -
UDP-N-acetylglucosamine 2-epimerase | UDP-N-acetyl-alpha-D-glucosamine(2-) ⇌ UDP-N-acetyl-D-mannosamine | cytosol | 5.1.3.14 | HMPREF9978_RS04575 or WP_032602800.1 | -
beta-1,4-N-acetylmannosaminyltransferase | UDP-N-acetyl-D-mannosamine + Undecaprenyl diphospho N-acetyl-glucosamine ⇌ N-Acetyl-beta-D-mannosaminyl-1,4-N-acetyl-D- glucosaminyldiphosphoundecaprenol + H+ + UDP | cytosol | 2.4.1.187 | HMPREF9978_RS10860 or WP_002499295.1 | -
UDP-N-acetyl-D-glucosamine 2-epimerase (Hydrolysis) | H2O + UDP-N-acetyl-alpha-D-glucosamine(2-) ⇌ N-acetyl-D-mannosamine + H+ + UDP | cytosol | 3.2.1.183, 5.1.3.14, 5.1.3.7 | WP_032602800.1 or HMPREF9978_RS04575 | -
N-acetylneuraminate synthase | N-acetyl-D-mannosamine + H2O + Phosphoenolpyruvate → N-acetylneuraminate + phosphate | cytosol | 2.5.1.56, 4.1.3.19 | WP_002457863.1 | -
UDP-N-Acetylglucosamine 4-Epimerase | UDP-N-acetyl-alpha-D-glucosamine(2-) ⇌ UDP-N-acetyl-D-galactosamine(2-) | cytosol | 5.1.3.7 | WP_002491479.1 | -
UDP-N-acetylglucosamine 1-carboxyvinyltransferase (EC 2.5.1.7) | Phosphoenolpyruvate + UDP-N-acetyl-alpha-D-glucosamine(2-) ⇌ phosphate + UDP-N-acetyl-3-O-(1-carboxyvinyl)-D-glucosamine | cytosol | 2.5.1.7 | HMPREF9978_RS04515 or WP_002490695.1 or WP_002458708.1 or HMPREF9978_RS04630 | -
N-Acetylneuraminate 9-Phosphate Pyruvate-Lyase (Pyruvate-Phosphorylating) | N-acetyl-D-mannosamine 6-phosphate(2-) + H2O + Phosphoenolpyruvate → N-Acetylneuraminate 9-phosphate + phosphate | cytosol | 2.5.1.57 | WP_002457863.1 | -
N-Acetylglucosamine-6-Phosphate Deacetylase | N-acetyl-D-glucosamine 6-phosphate(2-) + H2O → Acetate + D-Glucosamine 6-phosphate | cytosol | 3.5.1.25 | HMPREF9978_RS10565 or WP_002445893.1 | -
Glucosamine-6-Phosphate Deaminase | D-Glucosamine 6-phosphate + H2O → D-Fructose 6-phosphate + Ammonium | cytosol | 3.5.99.6 | WP_002491459.1 or HMPREF9978_RS11185 | -
Glutamine-Fructose-6-Phosphate Transaminase | D-Fructose 6-phosphate + L-glutamine → D-Glucosamine 6-phosphate + L-glutamate | cytosol | 2.6.1.16 | 979216.3.1432.peg | -
UDPglucosamine 4-epimerase | UDP-glucosamine ⇌ UDP-galactosamine | cytosol | - | WP_002491479.1 | -

Genes: WP_002496991.1, HMPREF9978_RS04455, WP_002457863.1, HMPREF9978_RS10565, WP_002445893.1, WP_002491479.1, WP_002491459.1, HMPREF9978_RS11185, 979216.3.1432.peg, HMPREF9978_RS10860, WP_002499295.1, HMPREF9978_RS04575, WP_032602800.1, HMPREF9978_RS04515, WP_002490695.1, WP_002458708.1, HMPREF9978_RS04630, 979216.3.1454_5_4.peg

Subsystem: Aminosugar metabolism